bin_002 (David-Lee86/min-com-choc): pyrimidine deoxyribonucleotide phosphorylation
Organism: an organism or community that the file does not name
4 reactions and 3 genes.

1. ATP:dTMP phosphotransferase (DTMPKI-RXN)
   ATP + dTMP -> ADP + dTDP  (cytosol)
   Genes: bin_002_contig12_88472_89149_+

2. ATP:nucleoside-diphosphate phosphatransferase (DTDPKIN-RXN)
   ATP + dTDP -> ADP + dTTP  (cytosol)
   Genes: bin_002_contig13_261949_262371_+

3. ATP:CMP phosphotransferase (RXN-7913)
   ATP + dCMP -> ADP + dCDP  (cytosol)
   Genes: bin_002_contig21_57051_57563_-

4. ATP:nucleoside-diphosphate phosphatransferase (DCDPKIN-RXN)
   ATP + dCDP -> ADP + dCTP  (cytosol)
   Genes: bin_002_contig13_261949_262371_+

Genes: bin_002_contig12_88472_89149_+, bin_002_contig21_57051_57563_-, bin_002_contig13_261949_262371_+